One subsystem of AGORA2 Bacteroides vulgatus ERR2230134, a genome-scale metabolic model of Bacteroides vulgatus ERR2230134, version 2.01: 4 reactions and 8 genes.

- H+ + Oxaloacetate -> CO2 + Pyruvate in the cytosol. Oxaloacetate Decarboxylase (EC 1.1.1.38, 1.1.1.40, 4.1.1.-, 4.1.1.3), encoded by ERR2230134.contigs.RAST.CDS.1411 or (ERR2230134.contigs.RAST.CDS.3048 or ERR2230134.contigs.RAST.CDS.1410) or ERR2230134.contigs.RAST.CDS.1409. KEGG R00219; MetaNetX MNXR102097.
- ATP + D-glycerate -> 3-Phospho-D-glycerate + ADP + H+ in the cytosol. ATP:(R)-Glycerate 3-Phosphotransferase Ec:2.7.1.31, encoded by ERR2230134.contigs.RAST.CDS.41 or ERR2230134.contigs.RAST.CDS.2432 or ERR2230134.contigs.RAST.CDS.330. MetaNetX MNXR2756.
- Isocitrate + NADP+ <-> oxalatosuccinate(3-) + H+ + NADPH in the cytosol. Isocitrate:NADP+ Oxidoreductase (Decarboxylating) Ec:1.1.1.42, encoded by ERR2230134.contigs.RAST.CDS.1432. KEGG R01899; MetaNetX MNXR105340.
- oxalatosuccinate(3-) + H+ -> 2-Oxoglutarate + CO2 in the cytosol. Oxalosuccinate:NADP+ Oxidoreductase (Decarboxylating) Ec:1.1.1.42, encoded by ERR2230134.contigs.RAST.CDS.1432. KEGG R00268; MetaNetX MNXR105305.

Subsystem: Unassigned